# Cardiolipin Biosynthesis CL(22:5(7Z,10Z,13Z,16Z,19Z)/18:0/18:1(9Z)/18:2(9Z,12Z)) (SMP0695787)

Organism: Rattus norvegicus
Category: Metabolite Pathway / Metabolic
Propagated by homology from SMP0239107

## Summary
Cardiolipin (CL) is an important component of the inner mitochondrial membrane where it constitutes about 20% of the total lipid composition. It is essential for the optimal function of numerous enzymes that are involved in mitochondrial energy metabolism (Wikipedia). Cardiolipin biosynthesis occurs mainly in the mitochondria, but there also exists an alternative synthesis route for CDP-diacylglycerol that takes place in the endoplasmic reticulum. This second route may supplement this pathway. All membrane-localized enzymes are coloured dark green in the image. First, dihydroxyacetone phosphate (or glycerone phosphate) from glycolysis is used by the cytosolic enzyme glycerol-3-phosphate dehydrogenase [NAD(+)] to synthesize sn-glycerol 3-phosphate. Second, the mitochondrial outer membrane enzyme glycerol-3-phosphate acyltransferase esterifies an acyl-group to the sn-1 position of sn-glycerol 3-phosphate to form 1-acyl-sn-glycerol 3-phosphate (lysophosphatidic acid or LPA). Third, the enzyme 1-acyl-sn-glycerol-3-phosphate acyltransferase converts LPA into phosphatidic acid (PA or 1,2-diacyl-sn-glycerol 3-phosphate) by esterifying an acyl-group to the sn-2 position of the glycerol backbone. PA is then transferred to the inner mitochondrial membrane to continue cardiolipin synthesis. Fourth, magnesium-dependent phosphatidate cytidylyltransferase catalyzes the conversion of PA into CDP-diacylglycerol. Fifth, CDP-diacylglycerol--glycerol-3-phosphate 3-phosphatidyltransferase synthesizes phosphatidylglycerophosphate (PGP). Sixth, phosphatidylglycerophosphatase and protein-tyrosine phosphatase dephosphorylates PGP to form phosphatidylglycerol (PG). Last, cardiolipin synthase catalyzes the synthesis of cardiolipin by transferring a phosphatidyl group from a second CDP-diacylglycerol to PG. It requires a divalent metal cation cofactor.

## References
PMID 15057822, PMID 22673903, PMID 15489334, PMID 15632090